Pentose and glucuronate interconversions in Staphylococcus massiliensis CCUG 55927
Subsystem of 1189613.3 (emmamglass/ProbioticsAndWomensHealth), a genome-scale metabolic model of Staphylococcus massiliensis CCUG 55927. It holds 3 reactions and 6 genes.
The model file names no subsystems; reactions are grouped by the subsystem or pathway that their identifiers have in BiGG, VMH, KEGG or MetaCyc, so a group may be only a fragment of its pathway.
The model names genes by KEGG entries, such as scap:AYP1020_1309. These are probably homologs, not this organism's own genes.

- 2,5-Dioxopentanoate + H2O + NADP <-> NADPH + 2-Oxoglutarate + 2 H+ in the cytosol. 2,5-dioxopentanoate:NADP+ 5-oxidoreductase (EC 1.2.1.26, 1.2.1.3), encoded by scap:AYP1020_1309 or sld:T261_0279 or scoh:BZ166_08815 or sfq:C7J90_04995.
- UTP + Glucose-1-phosphate <-> PPi + UDP-glucose in the cytosol. GALU (EC 2.7.7.9), encoded by schr:DWB92_02360.
- D-Altronate + NAD <-> D-Tagaturonate + NADH + H+ in the cytosol. D-Altronate:NAD+ 3-oxidoreductase (EC 1.1.1.58), encoded by sbu:SpiBuddy_3010.